One subsystem of AGORA2 Clostridiaceae nov ERR2221331, a genome-scale metabolic model of Clostridiaceae nov ERR2221331, version 2.01: 4 reactions and 4 genes.

1. Dimethylallyltranstransferase, EC 2.5.1.1
   Dimethylallyl diphosphate + Isopentenyl diphosphate -> Geranyl diphosphate + Diphosphate  (cytosol)
   Genes: ERR2221331.contigs.RAST.CDS.1298 and unknown genes

2. Geranyltranstransferase, EC 2.5.1.10
   Geranyl diphosphate + Isopentenyl diphosphate -> Farnesyl diphosphate + Diphosphate  (cytosol)
   Genes: unknown gene and ERR2221331.contigs.RAST.CDS.1298 and unknown genes

3. Farnesyltranstransferase, EC 2.5.1.29
   Farnesyl diphosphate + Isopentenyl diphosphate -> 2-trans,6-trans,10-trans-geranylgeranyl diphosphate(3-) + Diphosphate  (cytosol)
   Genes: ERR2221331.contigs.RAST.CDS.2046

4. Farnesyltranstransferase (Trans, Trans, Cis-Geranylgeranyl Diphosphate-Generating), EC 2.5.1.-
   Farnesyl diphosphate + Isopentenyl diphosphate -> Diphosphate + trans,trans,cis-Geranylgeranyl diphosphate  (cytosol)
   Genes: ERR2221331.contigs.RAST.CDS.4330 or ERR2221331.contigs.RAST.CDS.966

Subsystem: Cholesterol metabolism